One subsystem of 1496.5999.PATRIC.KEGGprot.bhi (csbl/cdifficile_diet_interactions), a genome-scale metabolic model of an organism or community that the file does not name: 8 reactions and 17 genes.
The model file names no subsystems; reactions are grouped by the subsystem or pathway that their identifiers have in BiGG, VMH, KEGG or MetaCyc, so a group may be only a fragment of its pathway.
The model names genes by KEGG entries, such as pdc:CDIF630_03250. These are probably homologs, not this organism's own genes.

1. primary_alcohol:NAD+ oxidoreductase, EC 1.1.1.1, 1.1.1.71
   1-Alcohol + NAD <-> RCHO + NADH + H+  (cytosol)
   Genes: pdc:CDIF630_03250 or pdc:CDIF630_03291 or phy:AJ81_06075 or toc:Toce_0214 or cdf:CD630_03340

2. Aldehyde:NAD+ oxidoreductase, EC 1.2.1.3, 1.2.1.5
   H2O + NAD + RCHO <-> Fatty acid + NADH + 2 H+  (cytosol)
   Genes: cdf:CD630_22060

3. Acetyl-Coa C-Acyltransferase, Putative / 3-Ketoacyl-Coa Thiolase, Putative, EC 2.3.1.9
   2 Acetyl-CoA <-> CoA + Acetoacetyl-CoA  (cytosol)
   Genes: cdc:CD196_2517 or cdf:CD630_10590 or cdf:CD630_29700

4. Butanoyl-CoA:oxygen 2-oxidoreductase, EC 1.3.3.6, 1.3.8.1, 1.3.99.-
   FAD + Butyryl-CoA <-> Crotonyl-CoA + FADH2  (cytosol)
   Genes: nth:Nther_1881 or ctc:CTC_01387 or psyt:DSAG12_01122 or fnu:FN1424 or acac:EYQ97_00785 or cdf:CD630_10540

5. Probable Enoyl-Coa Hydratase/Isomerase, EC 4.2.1.-, 4.2.1.17, 4.2.1.55
   H2O + Crotonyl-CoA <-> (S)-3-Hydroxybutyryl-CoA  (cytosol)
   Genes: pdc:CDIF630_00919 or cdc:CD196_0934

6. Lauroyl-CoA:(acceptor) 2,3-oxidoreductase, EC 1.3.3.6, 1.3.99.-, 1.3.99.13
   (2E)-Dodecenoyl-CoA + FADH2 -> Lauroyl-CoA + FAD  (cytosol)
   Genes: psyt:DSAG12_01122

7. Octanoyl-CoA:oxygen 2-oxidoreductase, EC 1.3.3.6, 1.3.99.-, 1.3.99.13
   (2E)-Octenoyl-CoA + FADH2 -> Octanoyl-CoA + FAD  (cytosol)
   Genes: psyt:DSAG12_01122

8. Decanoyl-CoA:(acceptor) 2,3-oxidoreductase, EC 1.3.3.6, 1.3.99.-, 1.3.99.13
   (2E)-Decenoyl-CoA + FADH2 -> Decanoyl-CoA + FAD  (cytosol)
   Genes: psyt:DSAG12_01122

Subsystem: Fatty Acid Degradation